Pathway: Monobactam biosynthesis - Burkholderia thailandensis 2002721723
KEGG pathway btq00261
Organism: Burkholderia thailandensis 2002721723 (Prokaryotes > Bacteria > Betaproteobacteria > Burkholderia)
Derived from the reference map by orthology, which does not show that the pathway is active here.
Class: Metabolism > Biosynthesis of other secondary metabolites

Monobactams are beta-lactam antibiotics containing a monocyclic beta-lactam nucleus, which is structurally different from penicillin and cephalosporin core structures with another fused ring. This diagram shows biosynthesis of nocardicin A, a naturally occurring monobactam, via the pentapeptide formed by condensation of L-4-hydroxyphenylglycine (L-pHPG), L-arginine and L-serine. Other naturally occurring monobactams are also shown but the biosynthetic pathway is not yet fully characterized. Sulfazecin and other 3-aminomonobactamic acid derivatives are derived from serine or threonine, and tabtoxinine-beta-lactam is a phytotoxin. Aztreonam, a synthetic monobactam originally isolated as SQ 26,180 from Chromobacterium violaceum, is the first clinically used monobactam.

## Reactions
  L-Aspartate => 4-Phospho-L-aspartate. ATP + L-Aspartate <=> ADP + 4-Phospho-L-aspartate (R00480, EC 2.7.2.4). Catalysed by aspartate kinase: BTQ_1965.
  Sulfate => Adenylyl sulfate. ATP + Sulfate <=> Diphosphate + Adenylyl sulfate (R00529, EC 2.7.7.4). Catalysed by sulfate adenylyltransferase subunit 1: cysN (BTQ_836); sulfate adenylyltransferase subunit 2: cysD (BTQ_835), cysD (BTQ_1942).
  Pyruvate + L-Aspartate 4-semialdehyde => (2S,4S)-4-Hydroxy-2,3,4,5-tetrahydrodipicolinate. L-Aspartate 4-semialdehyde + Pyruvate <=> (2S,4S)-4-Hydroxy-2,3,4,5-tetrahydrodipicolinate + H2O (R10147, EC 4.3.3.7). Catalysed by 4-hydroxy-tetrahydrodipicolinate synthase: dapA (BTQ_345), BTQ_821, dapA (BTQ_2008).
  (2S,4S)-4-Hydroxy-2,3,4,5-tetrahydrodipicolinate => 2,3,4,5-Tetrahydrodipicolinate. 2,3,4,5-Tetrahydrodipicolinate + NAD+ + H2O <=> (2S,4S)-4-Hydroxy-2,3,4,5-tetrahydrodipicolinate + NADH + H+ (R04198, EC 1.17.1.8). Catalysed by 4-hydroxy-tetrahydrodipicolinate reductase: dapB (BTQ_2724).
  (2S,4S)-4-Hydroxy-2,3,4,5-tetrahydrodipicolinate => 2,3,4,5-Tetrahydrodipicolinate. 2,3,4,5-Tetrahydrodipicolinate + NADP+ + H2O <=> (2S,4S)-4-Hydroxy-2,3,4,5-tetrahydrodipicolinate + NADPH + H+ (R04199, EC 1.17.1.8). Catalysed by 4-hydroxy-tetrahydrodipicolinate reductase: dapB.

## Other genes on the map
  asd (BTQ_3967): aspartate-semialdehyde dehydrogenase [K00133; EC 1.2.1.11]
